One subsystem of 103817.8 (emmamglass/ProbioticsAndWomensHealth), a genome-scale metabolic model of Janibacter terrae: 11 reactions and 14 genes.
The model file names no subsystems; reactions are grouped by the subsystem or pathway that their identifiers have in BiGG, VMH, KEGG or MetaCyc, so a group may be only a fragment of its pathway.
Identifiers like jte:ASJ30_13935 are KEGG genes, often of other species, which seem to stand in for this genome's matching genes.

- Benzamide + H2O → Benzoate + NH3 in the cytosol. Acylamide aminohydrolase (EC 3.5.1.4), encoded by jte:ASJ30_13935 or jte:ASJ30_10995 or lagg:B0E33_10030 or vei:Veis_0353 or fbt:D770_25305.
- Thiobenzamide + NADPH + O2 + H+ ⇌ Thiobenzamide S-oxide + H2O + NADP in the cytosol. rxn07627 (EC 1.14.13.-), encoded by jme:EEW87_000540.
- Thiobenzamide S-oxide + NADPH + O2 + H+ ⇌ Thiobenzamide S,S-dioxide + H2O + NADP in the cytosol. rxn07628 (EC 1.14.13.-), encoded by jme:EEW87_000540.
- o-Nitrobenzoate + 2 NADPH + 2 H+ ⇌ o-Hydroxylaminobenzoate + H2O + 2 NADP in the cytosol. rxn07541 (EC 1.7.1.-), encoded by ag:BAF56676.
- Benzoyl phosphate + H2O → Phosphate + H+ + Benzoate in the cytosol. Benzoyl phosphate phosphohydrolase (EC 3.6.1.7), encoded by jte:ASJ30_04880.
- (S)-Mandelate + FMN ⇌ FMNH2 + Benzoylformate in the cytosol. (S)-2-Hydroxy-2-Phenylacetate:Acceptor 2-Oxidoreductase (EC 1.1.99.31), encoded by bhm:D558_0941.
- 2,2'-dihydroxy-3,3'-dimethoxy-5,5'-dicarboxybiphenyl + NADPH + O2 + H+ → 2,2',3-Trihydroxy-3'-methoxy-5,5'-dicarboxybiphenyl + H2O + NADP + Formaldehyde in the cytosol. 5,5'-dehydrodivanillate,NADPH:oxygen oxidoreductase (demethylating), encoded by jte:ASJ30_03800.
- Vanillin + H2O + NAD ⇌ NADH + 2 H+ + Vanillate in the cytosol. vanillin:NAD oxidoreductase (EC 1.2.1.67), encoded by pstg:E8M01_18255.
- O2 + Vanillate + NADH + H+ → Formaldehyde + Protocatechuate + H2O + NAD in the cytosol. vanillate:oxygen oxidoreductase (demethylating) (EC 1.14.13.82), encoded by buz:AYM40_12115 or dac:Daci_1356.
- Anthranilyl-CoA + 2 NADPH + O2 + 2 H+ → 2-Amino-5-oxo-cyclohex-1-enecarboxy-CoA + H2O + 2 NADP in the cytosol. anthranilyl-CoA,NADH:oxygen oxidoreductase (de-aromatizing) (EC 1.14.13.40), encoded by mmm:W7S_08110.
- 2 NADH + O2 + 2 H+ + Anthranilyl-CoA → 2-Amino-5-oxo-cyclohex-1-enecarboxy-CoA + H2O + 2 NAD in the cytosol. anthranilyl-CoA,NADH:oxygen oxidoreductase (de-aromatizing) (EC 1.14.13.40), encoded by mmm:W7S_08110.

Subsystem: Aminobenzoate degradation